One subsystem of S19_minglc_871_04-11-2021 (andreas-wagner-uzh/community-assembly-2022), a genome-scale metabolic model of an organism or community that the file does not name: 9 reactions.
The model file names no subsystems; reactions are grouped by the subsystem or pathway that their identifiers have in BiGG, VMH, KEGG or MetaCyc, so a group may be only a fragment of its pathway.

reaction | equation | compartment | EC | gene rule | PMID
meso-Tartaric acid:NAD+ oxidoreductase | NAD + meso-Tartrate <-> NADH + H+ + Oxaloglycolate | cytosol | - | - | -
rxn02243 | Dihydroxyfumarate <-> Oxaloglycolate | cytosol | - | - | -
Glycol:NAD+ oxidoreductase | NAD + 1,2-Ethanediol <-> NADH + H+ + gcald | cytosol | - | - | -
Glyoxylate:oxygen oxidoreductase | H2O + O2 + glx -> H2O2 + oxa | cytosol | - | - | -
Oxalate:CoA ligase (AMP-forming) | ATP + CoA + oxa -> PPi + AMP + oxalcoa | cytosol | - | - | -
Oxalyl-CoA carboxy-lyase | oxalcoa -> CO2 + forcoa | cytosol | - | - | -
Oxalate carboxy-lyase | oxa -> CO2 + for | cytosol | - | - | -
Formate:NAD+ oxidoreductase | NAD + for -> NADH + CO2 + H+ | cytosol | - | - | -
Hydroxypyruvate carboxy-lyase | hpyr -> CO2 + gcald | cytosol | - | - | -

Subsystem: Glyoxylate and dicarboxylate metabolism